EMBL GEMs Microbacterium paraoxydans DSM 15019: Fatty acid activation
Organism: Microbacterium paraoxydans DSM 15019
3 reactions and 2 genes.
The model file names no subsystems; reactions are grouped by the subsystem or pathway that their identifiers have in BiGG, VMH, KEGG or MetaCyc, so a group may be only a fragment of its pathway.

1. Fatty acid  CoA ligase  hexadecanoate, EC 6.2.1.3
   ATP + CoA + Hexadecanoate (n-C16:0) -> AMP + Palmitoyl-CoA (n-C16:0CoA) + Diphosphate  (cytosol)
   Genes: WP_060921159.1 or AC5LWX_RS08205 [WP_060922764_1]

2. Fatty acid  CoA ligase  hexadecenoate
   ATP + CoA + Hexadecenoate (n-C16:1) -> AMP + Hexadecenoyl-CoA (n-C16:1CoA) + Diphosphate  (cytosol)
   Genes: AC5LWX_RS08205 [WP_060922764_1]

3. Fatty acid  CoA ligase  octadecenoate
   ATP + CoA + Octadecenoate (n-C18:1) -> AMP + Octadecenoyl-CoA (n-C18:1CoA) + Diphosphate  (cytosol)
   Genes: AC5LWX_RS08205 [WP_060922764_1]